Path2Models BMID000000142579: Carbon fixation in photosynthetic organisms
Organism: Taylorella asinigenitalis 14/45
15 reactions and 10 genes.
The model assigns no subsystems; reactions are grouped by the KEGG pathway of their KEGG reaction, so a group may be only a fragment of its pathway. Arrows are two-way because the pipeline did not curate directions.

- D-fructofuranose 1,6-bisphosphate(4-) <=> D-glyceraldehyde 3-phosphate + glycerone phosphate in the intracellular. D-fructose-1,6-bisphosphate D-glyceraldehyde-3-phosphate-lyase (glycerone-phosphate-forming) (EC 4.1.2.13), encoded by KUM_1064.
- H(+) + NADH(2-) + 3-phosphonato-D-glyceroyl phosphate(4-) <=> D-glyceraldehyde 3-phosphate + NAD(+) + phosphate in the intracellular. D-glyceraldehyde-3-phosphate:NAD+ oxidoreductase (phosphorylating) (EC 1.2.1.12, 1.2.1.13, 1.2.1.59), encoded by KUM_1061.
- glycerone phosphate <=> D-glyceraldehyde 3-phosphate in the intracellular. D-glyceraldehyde-3-phosphate aldose-ketose-isomerase (EC 5.3.1.1), encoded by KUM_0504.
- sedoheptulose 7-phosphate(2-) + D-glyceraldehyde 3-phosphate <=> D-xylulose 5-phosphate(2-) + D-ribose 5-phosphate in the intracellular. Sedoheptulose-7-phosphate:D-glyceraldehyde-3-phosphate glycolaldehyde transferase (EC 2.2.1.1), encoded by KUM_1060.
- D-ribulose 5-phosphate(2-) <=> D-ribose 5-phosphate in the intracellular. D-ribose-5-phosphate aldose-ketose-isomerase (EC 5.3.1.20, 5.3.1.6), encoded by KUM_0979.
- D-xylulose 5-phosphate(2-) <=> D-ribulose 5-phosphate(2-) in the intracellular. D-Ribulose-5-phosphate 3-epimerase (EC 5.1.3.1), encoded by KUM_1370.
- D-xylulose 5-phosphate(2-) + D-erythrose 4-phosphate(2-) <=> D-glyceraldehyde 3-phosphate + beta-D-fructofuranose 6-phosphate(2-) in the intracellular. D-Fructose 6-phosphate:D-glyceraldehyde-3-phosphate glycolaldehyde transferase (EC 2.2.1.1), encoded by KUM_1060.
- H(+) + 3-phosphonato-D-glyceroyl phosphate(4-) + NADPH <=> NADP(+) + D-glyceraldehyde 3-phosphate + phosphate in the intracellular. D-glyceraldehyde-3-phosphate:NADP+ oxidoreductase (phosphorylating) (EC 1.2.1.13, 1.2.1.59), encoded by KUM_1061.
- CO(2) + pyruvate + NADPH <=> NADP(+) + (S)-malate in the intracellular. (S)-Malate:NADP+ oxidoreductase(oxaloacetate-decarboxylating) (EC 1.1.1.38, 1.1.1.39, 1.1.1.40, 4.1.1.3), encoded by KUM_0460.
- H(+) + NADH(2-) + oxaloacetate <=> NAD(+) + (S)-malate in the intracellular. (S)-malate:NAD+ oxidoreductase (EC 1.1.1.299, 1.1.1.37, 1.1.1.38), encoded by KUM_0429.
- NAD(+) + (S)-malate <=> NADH(2-) + CO(2) + pyruvate in the intracellular. (S)-malate:NAD+ oxidoreductase (decarboxylating) (EC 1.1.1.38, 1.1.1.39, 1.1.1.40, 4.1.1.3), encoded by KUM_0460.
- H(+) + oxaloacetate + NADPH <=> NADP(+) + (S)-malate in the intracellular. (S)-malate:NADP+ oxidoreductase (EC 1.1.1.299, 1.1.1.82), encoded by KUM_0429.
- H2O + D-fructofuranose 1,6-bisphosphate(4-) <=> beta-D-fructofuranose 6-phosphate(2-) + phosphate in the intracellular. D-Fructose-1,6-bisphosphate 1-phosphohydrolase (EC 3.1.3.11), encoded by KUM_1189.
- D-erythrose 4-phosphate(2-) + glycerone phosphate <=> sedoheptulose 1,7-bisphosphate(4-) in the intracellular. Sedoheptulose 1,7-bisphosphate D-glyceraldehyde-3-phosphate-lyase (EC 4.1.2.-, 4.1.2.13), encoded by KUM_1064.
- 3-phosphonato-D-glyceroyl phosphate(4-) + ADP <=> 3-phospho-D-glycerate + ATP in the intracellular. ATP:3-phospho-D-glycerate 1-phosphotransferase (EC 2.7.2.3), encoded by KUM_1062.